Pyrimidine metabolism in Lacticaseibacillus rhamnosus
Subsystem of Lactobacillus rhamnosus strain R709 (Tjmoutinho/Lactobacillus), a genome-scale metabolic model of Lacticaseibacillus rhamnosus. It holds 45 reactions and 38 genes.
The model file names no subsystems; reactions are grouped by the subsystem or pathway that their identifiers have in BiGG, VMH, KEGG or MetaCyc, so a group may be only a fragment of its pathway.

reaction | equation | compartment | EC | gene rule | PMID
ATP:CMP phosphotransferase | ATP + CMP + H+ ⇌ ADP + CDP | cytosol | 2.7.4.14, 2.7.4.25 | 47715_._276_._peg_._1602 | -
2'-Deoxycytidine diphosphate:oxidized-thioredoxin 2'-oxidoreductase | CDP + trdrd → H2O + dCDP + trdox | cytosol | 1.17.4.1 | 47715_._276_._peg_._2147 and 47715_._276_._peg_._2148 and 47715_._276_._peg_._781 | -
ATP:dCDP phosphotransferase | ATP + dCDP ⇌ ADP + dCTP | cytosol | 2.7.4.6 | 47715_._276_._peg_._792 | -
dCTP aminohydrolase (dUMP-forming) | 2 H2O + dCTP ⇌ PPi + NH3 + H+ + dUMP | cytosol | 3.5.4.30 | 47715_._276_._peg_._702 | -
ATP:deoxyuridine 5'-phosphotransferase | ATP + Deoxyuridine ⇌ ADP + H+ + dUMP | cytosol | 2.7.1.21 | 47715_._276_._peg_._2496 | -
ATP:dUMP phosphotransferase | ATP + H+ + dUMP ⇌ ADP + dUDP | cytosol | 2.7.4.4, 2.7.4.9 | 47715_._276_._peg_._578 | -
ATP:dUDP phosphotransferase | ATP + dUDP ⇌ ADP + dUTP | cytosol | 2.7.4.6 | 47715_._276_._peg_._792 | -
dUTP nucleotidohydrolase | H2O + dUTP → PPi + 2 H+ + dUMP | cytosol | 3.6.1.19, 3.6.1.23 | 47715_._276_._peg_._2587 or 47715_._276_._peg_._1216 | -
5,10-Methylenetetrahydrofolate:dUMP C-methyltransferase | 5-10-Methylenetetrahydrofolate + dUMP → dTMP + Dihydrofolate | cytosol | 2.1.1.45 | 47715_._276_._peg_._1611 | -
ATP:thymidine 5'-phosphotransferase | ATP + Thymidine ⇌ ADP + H+ + dTMP | cytosol | 2.7.1.21 | 47715_._276_._peg_._2496 | -
ATP:dTMP phosphotransferase | ATP + H+ + dTMP ⇌ ADP + dTDP | cytosol | 2.7.4.12, 2.7.4.13, 2.7.4.9 | 47715_._276_._peg_._343 | -
ATP:dTDP phosphotransferase | ATP + dTDP ⇌ ADP + TTP | cytosol | 2.7.4.6 | 47715_._276_._peg_._792 | -
ATP:dCMP phosphotransferase | ATP + H+ + dCMP ⇌ ADP + dCDP | cytosol | 2.7.4.14, 2.7.4.25 | 47715_._276_._peg_._1602 | -
NADPH:oxidized-thioredoxin oxidoreductase | NADPH + H+ + trdox ⇌ NADP + trdrd | cytosol | 1.6.4.5, 1.8.1.9 | 47715_._276_._peg_._1165 or 47715_._276_._peg_._709 | -
2'-Deoxyuridine 5'-triphosphate:oxydized-thioredoxin 2'-oxidoreductase | CTP + trdrd → H2O + dCTP + trdox | cytosol | 1.17.4.2 | 47715_._276_._peg_._1990 | -
2'-Deoxyuridine 5'-triphosphate:oxydized-thioredoxin 2'-oxidoreductase | UTP + trdrd → H2O + dUTP + trdox | cytosol | 1.17.4.2 | 47715_._276_._peg_._1990 | -
2'-Deoxyuridine 5'-diphosphate:oxidized-thioredoxin 2'-oxidoreductase | UDP + trdrd → H2O + dUDP + trdox | cytosol | 1.17.4.1 | 47715_._276_._peg_._2147 and 47715_._276_._peg_._2148 and 47715_._276_._peg_._781 | -
ATP:CDP phosphotransferase | ATP + CDP ⇌ ADP + CTP | cytosol | 2.7.4.6 | 47715_._276_._peg_._792 | -
UTP:ammonia ligase(ADP-forming) | ATP + NH3 + UTP ⇌ ADP + Phosphate + CTP + 2 H+ | cytosol | 6.3.4.2 | 47715_._276_._peg_._1405 or 47715_._276_._peg_._1856 | -
dCMP aminohydrolase | H2O + H+ + dCMP → NH3 + dUMP | cytosol | 3.5.4.12 | 47715_._276_._peg_._2161 | -
(S)-Dihydroorotate amidohydrolase | H2O + S-Dihydroorotate ⇌ H+ + N-Carbamoyl-L-aspartate | cytosol | 3.5.2.3 | 47715_._276_._peg_._2130 | -
ITP:cytidine 5'-phosphotransferase | ITP + Cytidine ⇌ CMP + H+ + IDP | cytosol | 2.7.1.48 | 47715_._276_._peg_._1602 | -
ITP:uridine 5'-phosphotransferase | ITP + Uridine ⇌ H+ + IDP + UMP | cytosol | 2.7.1.48 | 47715_._276_._peg_._538 | -
GTP:uridine 5'-phosphotransferase | GTP + Uridine ⇌ GDP + H+ + UMP | cytosol | 2.7.1.48 | 47715_._276_._peg_._538 | -
ATP:UMP phosphotransferase | ATP + H+ + UMP ⇌ ADP + UDP | cytosol | 2.7.4.14, 2.7.4.22, 2.7.4.4 | 47715_._276_._peg_._2282 or 47715_._276_._peg_._578 | -
ATP:uridine 5'-phosphotransferase | ATP + Uridine ⇌ ADP + H+ + UMP | cytosol | 2.7.1.48 | 47715_._276_._peg_._538 | -
GTP:cytidine 5'-phosphotransferase | GTP + Cytidine ⇌ GDP + CMP + H+ | cytosol | 2.7.1.-, 2.7.1.48 | 47715_._276_._peg_._538 | -
2',3'-Cyclic CMP 3'-nucleotidohydrolase | H2O + 2',3'-Cyclic CMP → H+ + 3'-CMP | cytosol | 3.1.4.16 | 47715_._276_._peg_._1584 | -
2',3'-Cyclic UMP 3'-nucleotidohydrolase | H2O + 2',3'-Cyclic UMP → H+ + 3'-UMP | cytosol | 3.1.4.16 | 47715_._276_._peg_._1584 | -
hydrogen-carbonate:L-glutamine amido-ligase (ADP-forming, carbamate-phosphorylating) | H2O + 2 ATP + L-Glutamine + H2CO3 → 2 ADP + Phosphate + L-Glutamate + 2 H+ + Carbamoylphosphate | cytosol | 6.3.5.5 | 47715_._276_._peg_._2128 and 47715_._276_._peg_._2129 | -
Carbamoyl-phosphate:L-aspartate carbamoyltransferase | L-Aspartate + Carbamoylphosphate → Phosphate + H+ + N-Carbamoyl-L-aspartate | cytosol | 2.1.3.2 | 47715_._276_._peg_._2131 | -
ATP:cytidine 5'-phosphotransferase | ATP + Cytidine ⇌ ADP + CMP + H+ | cytosol | 2.7.1.-, 2.7.1.213, 2.7.1.48 | 47715_._276_._peg_._538 | -
Deoxycytidine aminohydrolase | H2O + H+ + Deoxycytidine → NH3 + Deoxyuridine | cytosol | 3.5.4.14, 3.5.4.5 | 47715_._276_._peg_._702 or 47715_._276_._peg_._569 | -
deoxyuridine:orthophosphate 2-deoxy-D-ribosyltransferase | Phosphate + Deoxyuridine ⇌ Uracil + deoxyribose-1-phosphate | cytosol | 2.4.2.1, 2.4.2.23, 2.4.2.3 | 47715_._276_._peg_._2738 or 47715_._276_._peg_._288 | -
uracil hydro-lyase (adding D-ribose 5-phosphate;pseudouridine-5'-phosphate-forming) | Uracil + ribose-5-phosphate → H2O + Pseudouridine 5'-phosphate | cytosol | 3.2.-.-, 4.2.1.70 | 47715_._276_._peg_._1233 and 47715_._276_._peg_._1596 and 47715_._276_._peg_._2134 | -
UMP:diphosphate phospho-alpha-D-ribosyltransferase | Uracil + PRPP → PPi + H+ + UMP | cytosol | 2.4.2.9 | 47715_._276_._peg_._2133 and 47715_._276_._peg_._2489 | -
Uridine:phosphate alpha-D-ribosyltransferase | Phosphate + Uridine ⇌ Uracil + Ribose 1-phosphate | cytosol | 2.4.2.2, 2.4.2.3 | 47715_._276_._peg_._288 or 47715_._276_._peg_._2568 | -
Cytidine:orthophosphate alpha-D-ribosyltransferase | Phosphate + Cytidine ⇌ Cytosine + Ribose 1-phosphate | cytosol | 2.4.2.2 | 47715_._276_._peg_._288 | -
(S)-dihydroorotate:fumarate oxidoreductase | O2 + S-Dihydroorotate → H2O2 + Orotate | cytosol | 1.3.3.1, 1.3.98.1 | 47715_._276_._peg_._460 | -
Orotidine-5'-phosphate:diphosphate phospho-alpha-D-ribosyl-transferase | PRPP + Orotate → PPi + H+ + Orotidylic acid | cytosol | 2.4.2.10 | 47715_._276_._peg_._2125 or 47715_._276_._peg_._440 | -
orotidine-5'-phosphate carboxy-lyase (UMP-forming) | H+ + Orotidylic acid → CO2 + UMP | cytosol | 4.1.1.23 | 47715_._276_._peg_._2126 | -
Cytidine aminohydrolase | H2O + H+ + Cytidine → NH3 + Uridine | cytosol | 3.5.4.5 | 47715_._276_._peg_._702 or 47715_._276_._peg_._569 | -
ATP:UDP phosphotransferase | ATP + UDP ⇌ ADP + UTP | cytosol | 2.7.4.6 | 47715_._276_._peg_._792 | -
UTP:L-glutamine amido-ligase (ADP-forming) | H2O + ATP + L-Glutamine + UTP → ADP + Phosphate + L-Glutamate + CTP + 2 H+ | cytosol | 6.3.4.2 | 47715_._276_._peg_._1405 or 47715_._276_._peg_._1856 | -
UTP:cytidine 5'-phosphotransferase | UTP + Cytidine ⇌ UDP + CMP + H+ | cytosol | 2.7.1.48 | 47715_._276_._peg_._538 | -

Genes: 47715_._276_._peg_._1602, 47715_._276_._peg_._792, 47715_._276_._peg_._1990, 47715_._276_._peg_._2126, 47715_._276_._peg_._2161, 47715_._276_._peg_._2125, 47715_._276_._peg_._440, 47715_._276_._peg_._2130, 47715_._276_._peg_._538, 47715_._276_._peg_._1584, 47715_._276_._peg_._2496, 47715_._276_._peg_._1233, 47715_._276_._peg_._1596, 47715_._276_._peg_._2134, 47715_._276_._peg_._2133, 47715_._276_._peg_._2489, 47715_._276_._peg_._1405, 47715_._276_._peg_._1856, 47715_._276_._peg_._2131, 47715_._276_._peg_._2128, 47715_._276_._peg_._2129, 47715_._276_._peg_._702, 47715_._276_._peg_._288, 47715_._276_._peg_._2568, 47715_._276_._peg_._578, 47715_._276_._peg_._569, 47715_._276_._peg_._460, 47715_._276_._peg_._2147, 47715_._276_._peg_._2148, 47715_._276_._peg_._781, 47715_._276_._peg_._2282, 47715_._276_._peg_._2738, 47715_._276_._peg_._2587, 47715_._276_._peg_._1216, 47715_._276_._peg_._343, 47715_._276_._peg_._1165, 47715_._276_._peg_._709, 47715_._276_._peg_._1611